Eubacterium biforme DSM 3989 (cgj-tang/MAMBO_MCMC_run): Purine and Pyrimidine Biosynthesis
Organism: Holdemanella biformis DSM 3989
21 reactions and 25 genes.
The model file names no subsystems; reactions are grouped by the subsystem or pathway that their identifiers have in BiGG, VMH, KEGG or MetaCyc, so a group may be only a fragment of its pathway.

1. adenylosuccinate synthase, EC 6.3.4.4
   L-aspartate(1-) + GTP + IMP -> N6-(1,2-Dicarboxyethyl)-AMP + GDP + 2 H+ + phosphate  (cytosol)
   Genes: 518637.5.peg.463

2. adenylsuccinate lyase, EC 4.3.2.2
   N6-(1,2-Dicarboxyethyl)-AMP <-> AMP + Fumarate  (cytosol)
   Genes: 518637.5.peg.1282

3. adenylosuccinate lyase, EC 4.3.2.2
   (S)-2-[5-Amino-1-(5-phospho-D-ribosyl)imidazole-4-carboxamido]succinate <-> 5-Amino-1-(5-Phospho-D-ribosyl)imidazole-4-carboxamide + Fumarate  (cytosol)
   Genes: 518637.5.peg.1282

4. phosphoribosylaminoimidazolecarboxamide formyltransferase, EC 2.1.2.3
   10-Formyltetrahydrofolate + 5-Amino-1-(5-Phospho-D-ribosyl)imidazole-4-carboxamide <-> 5-Formamido-1-(5-phospho-D-ribosyl)imidazole-4-carboxamide + 5,6,7,8-Tetrahydrofolate  (cytosol)
   Genes: 518637.5.peg.1659

5. IMP cyclohydrolase, EC 3.5.4.10
   H2O + IMP <-> 5-Formamido-1-(5-phospho-D-ribosyl)imidazole-4-carboxamide  (cytosol)
   Genes: 518637.5.peg.1659

6. Fumarate dependent DHORD, EC 1.3.98.1
   (S)-dihydroorotate + Fumarate -> Orotate + Succinate  (cytosol)

7. aspartate carbamoyltransferase, EC 2.1.3.2
   L-aspartate(1-) + Carbamoyl phosphate -> N-Carbamoyl-L-aspartate + H+ + phosphate  (cytosol)
   Genes: 518637.5.peg.2188

8. dihydroorotase, EC 3.5.2.3
   (S)-dihydroorotate + H2O <-> N-Carbamoyl-L-aspartate + H+  (cytosol)
   Genes: 518637.5.peg.2187

9. CTP synthase (glutamine), EC 6.3.4.2
   ATP + L-glutamine + H2O + UTP -> ADP + CTP + L-glutamate(1-) + 2 H+ + phosphate  (cytosol)
   Genes: 518637.5.peg.1011

10. dihydoorotic acid dehydrogenase (quinone8), EC 1.3.5.2
   (S)-dihydroorotate + Ubiquinone-8 -> Orotate + Ubiquinol-8  (cytosol)
   Genes: 0000000.0.peg.2183 and 0000000.0.peg.2184

11. dihydroorotic acid (menaquinone-8), EC 1.3.5.2
   (S)-dihydroorotate + Menaquinone 8 -> Menaquinol 8 + Orotate  (cytosol)
   Genes: 518637.5.peg.2183 and 518637.5.peg.2184

12. (S)-Dihydroorotateoxygen oxidoreductase, EC 1.3.3.1
   (S)-dihydroorotate + O2 -> Hydrogen peroxide + Orotate  (cytosol)
   Genes: 0000000.0.peg.2183 and 0000000.0.peg.2184

13. glutamine phosphoribosyldiphosphate amidotransferase, EC 2.4.2.14
   L-glutamine + H2O + 5-Phospho-alpha-D-ribose 1-diphosphate -> L-glutamate(1-) + Diphosphate + 5-Phospho-beta-D-ribosylamine  (cytosol)
   Genes: 518637.5.peg.1662 or 518637.5.peg.1974

14. IMP dehydrogenase, EC 1.1.1.205
   H2O + IMP + NAD+ -> H+ + NADH + Xanthosine 5'-phosphate  (cytosol)
   Genes: 518637.5.peg.168

15. GMP synthase, EC 6.3.5.2
   ATP + L-glutamine + H2O + Xanthosine 5'-phosphate -> AMP + L-glutamate(1-) + GMP + 2 H+ + Diphosphate  (cytosol)
   Genes: 518637.5.peg.1362

16. guanylate kinase (GMPdATP), EC 2.7.4.8
   dATP + GMP <-> dADP + GDP  (cytosol)
   Genes: 0000000.0.peg.1229

17. orotidine-5'-phosphate decarboxylase, EC 4.1.1.23
   H+ + Orotidine 5'-phosphate -> CO2 + UMP  (cytosol)
   Genes: 518637.5.peg.2182

18. phosphoribosylaminoimidazolesuccinocarboxamide synthase, EC 6.3.2.6
   5-amino-1-(5-phospho-D-ribosyl)imidazole-4-carboxylate + L-aspartate(1-) + ATP -> (S)-2-[5-Amino-1-(5-phospho-D-ribosyl)imidazole-4-carboxamido]succinate + ADP + H+ + phosphate  (cytosol)
   Genes: 518637.5.peg.1685

19. phosphoribosylformylglycinamidine synthase, EC 1.1.1.21
   ATP + N2-Formyl-N1-(5-phospho-D-ribosyl)glycinamide + L-glutamine + H2O -> ADP + 2-(Formamido)-N1-(5-phospho-D-ribosyl)acetamidine + L-glutamate(1-) + H+ + phosphate  (cytosol)
   Genes: 518637.5.peg.1663

20. phosphoribosylaminoimidazole synthase, EC 6.3.3.1
   ATP + 2-(Formamido)-N1-(5-phospho-D-ribosyl)acetamidine -> ADP + 5-amino-1-(5-phospho-D-ribosyl)imidazole + 2 H+ + phosphate  (cytosol)
   Genes: 518637.5.peg.1661

21. yUMP synthetase, EC 4.2.1.70
   alpha-D-Ribose 5-phosphate + uracil <-> H2O + Pseudouridine 5-phosphate  (cytosol)
   Genes: (0000000.0.peg.1253 and 0000000.0.peg.2027 and 0000000.0.peg.234 and 0000000.0.peg.908) or (0000000.0.peg.1264 and 0000000.0.peg.693)

Genes: 518637.5.peg.1282, 518637.5.peg.463, 518637.5.peg.1659, 518637.5.peg.2188, 518637.5.peg.1011, 0000000.0.peg.2183, 0000000.0.peg.2184, 518637.5.peg.2183, 518637.5.peg.2184, 518637.5.peg.2187, 0000000.0.peg.1229, 518637.5.peg.1662, 518637.5.peg.1974, 518637.5.peg.1362, 518637.5.peg.168, 518637.5.peg.2182, 518637.5.peg.1661, 518637.5.peg.1685, 518637.5.peg.1663, 0000000.0.peg.1253, 0000000.0.peg.2027, 0000000.0.peg.234, 0000000.0.peg.908, 0000000.0.peg.1264, 0000000.0.peg.693